Biosynthesis of various antibiotics - Selenomonas sp. oral taxon 136
KEGG pathway selo00998
Organism: Selenomonas sp. oral taxon 136 (Prokaryotes > Bacteria > other Bacillota > Selenomonas)
The steps and any description are KEGG's general ones. This genome's genes are matched to them by orthology.
Class: Metabolism > Biosynthesis of other secondary metabolites

Reactions:
- Anthraniloyl-CoA => 2-Methylquinolin-4-ol. Anthraniloyl-CoA + 2 Malonyl-CoA <=> 2-Methylquinolin-4-ol + 3 CO2 + 3 CoA (R12049, EC 2.3.1.-). Catalysed by acyl carrier protein: AXE86_09775.
- Phosphoenolpyruvate <=> 3-Phosphonopyruvate (R00661, EC 5.4.2.9). Catalysed by phosphoenolpyruvate phosphomutase / 2-hydroxyethylphosphonate cytidylyltransferase: AXE86_05255.
- 3-Phosphonopyruvate => Phosphonoacetaldehyde. 3-Phosphonopyruvate <=> Phosphonoacetaldehyde + CO2 (R04053, EC 4.1.1.82). Catalysed by phosphonopyruvate decarboxylase: AXE86_05285.
- 2-Hydroxyethylphosphonate => Cytidine 5'-{[hydroxy(2-hydroxyethyl)phosphonoyl]phosphate}. 2-Hydroxyethylphosphonate + CTP <=> Cytidine 5'-{[hydroxy(2-hydroxyethyl)phosphonoyl]phosphate} + Diphosphate (R12498, EC 2.7.7.104). Catalysed by phosphoenolpyruvate phosphomutase / 2-hydroxyethylphosphonate cytidylyltransferase: AXE86_05255.
